AGORA2 Enterococcus faecalis ERV116: Drug metabolism
Organism: Enterococcus faecalis ERV116
6 reactions and 7 genes.

1. Alkaline Phosphatase (Fostamatinib) (ALKP_R788)
   O2 + R788 (Fostamatinib) -> CO2 + H+ + phosphate + R406  (cytosol)
   Genes: 1134786.3.1444.peg

2. Chloramphenicol Microbiota nitroreduction (CAP_NR)
   Chloramphenicol + H+ + NADPH <-> H2O + NADP+ + Nitrosochloramphenicol  (cytosol)
   Genes: 1134786.3.963.peg

3. Clonazepam Microbiota nitroreduction (CZP_NR)
   Clonazepam + 3 H+ + 3 NADPH <-> 7-Aminoclonazepam + 2 H2O + 3 NADP+  (cytosol)
   Genes: 1134786.3.963.peg

4. Cytidine Deaminase (Gemcitabine) (DFDCYTDD)
   Gemcitabine + H2O + H+ -> 2,2-Difluorodeoxyuridine + Ammonium  (cytosol)
   Genes: 1134786.3.590.peg

5. Cytosine Deaminase (5-Fluorocytosine) (FCSND)
   5-Fluorocytosine + H2O + H+ -> 5-Fluorouracil + Ammonium  (cytosol)
   Genes: 1134786.3.497.peg or 1134786.3.498.peg or 1134786.3.940.peg or 1134786.3.950.peg

6. Nitrazepam Microbiota nitroreduction (NZP_NR)
   3 H+ + 3 NADPH + Nitrazepam, Benzalin, Neozepam <-> 7-Amino Nitrozepam + 2 H2O + 3 NADP+  (cytosol)
   Genes: 1134786.3.963.peg

Genes: 1134786.3.1444.peg, 1134786.3.963.peg, 1134786.3.590.peg, 1134786.3.497.peg, 1134786.3.498.peg, 1134786.3.940.peg, 1134786.3.950.peg